# Galactose metabolism - Neisseria meningitidis G2136 (serogroup B)
KEGG pathway nmd00052
Organism: Neisseria meningitidis G2136 (serogroup B) (Prokaryotes > Bacteria > Betaproteobacteria > Neisseria)
The steps and any description are KEGG's general ones. This genome's genes are matched to them by orthology.
Only part of this genome's gene assignments is listed here.
Class: Metabolism > Carbohydrate metabolism

Reactions
  UDP-alpha-D-galactose <=> UDP-glucose. UDP-glucose <=> UDP-alpha-D-galactose (R00291, EC 5.1.3.2). Catalysed by UDP-glucose 4-epimerase: NMBG2136_0065, NMBG2136_0079.
  alpha-D-Glucose <=> alpha-D-Glucose 6-phosphate. ATP + alpha-D-Glucose <=> ADP + alpha-D-Glucose 6-phosphate (R01786, EC 2.7.1.2). Catalysed by glucokinase: glk (NMBG2136_1288).
  D-Glucose 1-phosphate <=> UDP-glucose. UTP + D-Glucose 1-phosphate <=> Diphosphate + UDP-glucose (R00289, EC 2.7.7.9). Catalysed by UTP--glucose-1-phosphate uridylyltransferase: galU (NMBG2136_0576).
